RBC-GEM (akey7/blood-storage-in-silico): genome-scale metabolic model of an organism or community that the file does not name
File RBC-GEM.xml in the GitHub repository akey7/blood-storage-in-silico.

The model has 3290 reactions, 2157 metabolites and 820 genes. Metabolites by compartment: cytosol 1678, extracellular space 479.

Subsystems (reactions, genes):
- Transport, extracellular: 875, 150
- Pseudoreactions: 567, 0
- Phenylalanine, tyrosine and tryptophan metabolism: 133, 35
- Purine metabolism: 82, 44
- Protein modification: 73, 114
- Carnitine shuttle (cytosolic): 69, 1
- Fatty acid activation (cytosolic): 69, 6
- Acyl-CoA hydrolysis: 69, 2
- Nucleotide metabolism: 61, 84
- Reactive species formation and detoxification: 58, 21
- Fatty acid oxidation: 56, 2
- Nicotinate and nicotinamide metabolism: 52, 21
- Cysteine and methionine metabolism: 45, 31
- Estrogen metabolism: 45, 22
- Docosahexaenoic acid metabolism: 42, 5
- Glycerophospholipid metabolism: 37, 28
- Prostaglandin biosynthesis: 36, 23
- Inositol phosphate metabolism: 35, 34
- Eicosapentaenoic acid metabolism: 33, 5
- Arginine and proline metabolism: 32, 21
- Fatty acid biosynthesis (even-chain): 32, 1
- Hemoglobin binding and degradation: 32, 11
- Pyrimidine metabolism: 28, 15
- Arachidonic acid metabolism: 28, 5
- Peptide metabolism: 28, 6
- Glycolysis / Gluconeogenesis: 26, 32
- Miscellaneous: 25, 27
- Glycerolipid metabolism: 25, 24
- Fatty acid biosynthesis (unsaturated): 24, 3
- Omega-3 fatty acid metabolism: 21, 3
- Ascorbate and aldarate metabolism: 20, 9
- Aminoacyl-tRNA biosynthesis: 20, 20
- Glycosphingolipid biosynthesis - ganglio series: 20, 7
- Fructose and mannose metabolism: 19, 19
- Pentose phosphate pathway: 19, 18
- Glycine, serine and threonine metabolism: 19, 11
- Amino sugar and nucleotide sugar metabolism: 18, 13
- Pyruvate metabolism: 18, 17
- Pentose and glucuronate interconversions: 18, 12
- Porphyrin metabolism: 18, 18
- Fatty acid elongation (even-chain): 18, 3
- Glycosphingolipid biosynthesis - lacto and neolacto series: 18, 3
- Omega-6 fatty acid metabolism: 18, 3
- Glutathione metabolism: 17, 17
- Tricarboxylic acid cycle and glyoxylate/dicarboxylate metabolism: 16, 18
- Biopterin metabolism: 15, 9
- Sphingolipid metabolism: 15, 9
- Pantothenate and CoA metabolism: 14, 7
- Selenocompound metabolism: 14, 10
- Starch and sucrose metabolism: 13, 10
- Sulfur metabolism: 13, 6
- Azathioprine and 6-mercaptopurine metabolism: 12, 8
- Fatty acid elongation (odd-chain): 12, 3
- Linoleate metabolism: 12, 5
- Alanine, aspartate and glutamate metabolism: 10, 13
- Vitamin B6 metabolism: 10, 4
- Thiamine metabolism: 10, 5
- Ether lipid metabolism: 9, 8
- Fatty acid desaturation (even-chain): 9, 5
- Folate metabolism: 9, 4
- Riboflavin metabolism: 8, 5
- Galactose metabolism: 8, 10
- Cholesterol metabolism: 8, 6
- Renin-angiotensin system: 8, 6
- Retinol metabolism: 8, 4
- Ubiquitin mediated proteolysis: 8, 38
- Ribavirin metabolism: 8, 8
- Glycosphingolipid biosynthesis - globo and isoglobo series: 7, 8
- Fatty acid biosynthesis: 6, 1
- Histidine metabolism: 6, 6
- Leukotriene metabolism: 4, 3
- Vitamin E metabolism: 4, 3
- 5-fluorouracil metabolism: 4, 6
- Androgen metabolism: 3, 3
- Steroid metabolism: 3, 3
- Valine, leucine, and isoleucine metabolism: 3, 4
- Lysine metabolism: 2, 3
- N-glycan metabolism: 1, 1